One subsystem of Path2Models BMID000000142123, a genome-scale metabolic model of Chlamydia trachomatis serovar D (strain D-LC): 13 reactions and 7 genes.
The model assigns no subsystems; reactions are grouped by the KEGG pathway of their KEGG reaction, so a group may be only a fragment of its pathway. Arrows are two-way because the pipeline did not curate directions.

- H(+) + AMP + Holo-[carboxylase] ⇌ biotinyl-5'-AMP + Apo-[carboxylase] in the intracellular. Biotinyl-5'-AMP:apo-[carboxylase] ligase (AMP-forming) (EC 6.3.4.10, 6.3.4.11, 6.3.4.15, 6.3.4.9), encoded by CTDLC_0725. KEGG R05145.
- H(+) + ATP + biotin ⇌ diphosphate(3-) + biotinyl-5'-AMP in the intracellular. biotin:CoA ligase (AMP-forming) (EC 6.2.1.11, 6.3.4.10, 6.3.4.11, 6.3.4.15, 6.3.4.9), encoded by CTDLC_0725. KEGG R01074.
- diphosphate(3-) + AMP + pimeloyl-CoA(5-) ⇌ CoA + pimelate(2-) + ATP in the intracellular. 6-Carboxyhyxanoate:CoA ligase (AMP-forming) (EC 6.2.1.14), encoded by MetaCyc_GJU4_826_MONOMER. KEGG R03209.
- H(+) + NADPH + 3-Ketoglutaryl-[acp] methyl ester ⇌ NADP(+) + 3-Hydroxyglutaryl-[acp] methyl ester in the intracellular. 3-hydroxyglutaryl-[acp]-methyl-ester:NADP+ oxidoreductase (EC 1.1.1.100), encoded by CTDLC_0237. KEGG R10116.
- H2O + Enoylglutaryl-[acp] methyl ester ⇌ 3-Hydroxyglutaryl-[acp] methyl ester in the intracellular. 3-hydroxyglutaryl-[acp]-methyl-ester hydro-lyase (EC 4.2.1.59), encoded by CTDLC_0532. KEGG R10117.
- H(+) + NADPH + Enoylglutaryl-[acp] methyl ester ⇌ NADP(+) + Glutaryl-[acp] methyl ester in the intracellular. glutaryl-[acp]-methyl-ester:NADP+ oxidoreductase (EC 1.3.1.10), encoded by CTDLC_0104. KEGG R10118.
- CO(2) + holo-[acyl-carrier protein] + 3-Ketopimeloyl-[acp] methyl ester ⇌ carboxyacetyl-[acyl-carrier protein] + Glutaryl-[acp] methyl ester in the intracellular. glutaryl-[acp]-methyl-ester:malonyl-[acyl-carrier protein] C-acyltransferase (decarboxylating) (EC 2.3.1.179, 2.3.1.41), encoded by CTDLC_0770. KEGG R10119.
- CO(2) + holo-[acyl-carrier protein] + 3-Ketoglutaryl-[acp] methyl ester ⇌ carboxyacetyl-[acyl-carrier protein] + Malonyl-[acp] methyl ester in the intracellular. malonyl-[acyl-carrier protein]-methyl-ester:malonyl-[acyl-carrier protein] C-acyltransferase (EC 2.3.1.179, 2.3.1.41), encoded by CTDLC_0770. KEGG R10115.
- H(+) + NADPH + 3-Ketopimeloyl-[acp] methyl ester ⇌ NADP(+) + 3-Hydroxypimeloyl-[acp] methyl ester in the intracellular. 3-hydroxypimeloyl-[acp]-methyl-ester:NADP+ oxidoreductase (EC 1.1.1.100), encoded by CTDLC_0237. KEGG R10120.
- H2O + Enoylpimeloyl-[acp] methyl ester ⇌ 3-Hydroxypimeloyl-[acp] methyl ester in the intracellular. 3-hydroxypimeloyl-[acp]-methyl-ester hydro-lyase (EC 4.2.1.59), encoded by CTDLC_0532. KEGG R10121.
- H(+) + NADPH + Enoylpimeloyl-[acp] methyl ester ⇌ Pimelyl-[acyl-carrier protein] methyl ester + NADP(+) in the intracellular. pimelyl-[acyl-carrier protein]-methyl-ester:NADP+ oxidoreductase (EC 1.3.1.10), encoded by CTDLC_0104. KEGG R10122.
- H(+) + L-alanine zwitterion + pimeloyl-CoA(5-) ⇌ 8-amino-7-oxononanoic acid zwitterion + CoA + CO(2) in the intracellular. 6-Carboxyhexanoyl-CoA:L-alanine C-carboxyhexanoyltransferase (decarboxylating) (EC 2.3.1.47), encoded by CTDLC_0777 or MetaCyc_GJU4_826_MONOMER. KEGG R03210.
- 8-amino-7-oxononanoic acid zwitterion + CO(2) + holo-[acyl-carrier protein] ⇌ Pimelyl-[acyl-carrier protein] + L-alanine zwitterion in the intracellular. RXN-11484.c (EC 2.3.1.47), encoded by CTDLC_0777. KEGG R10124.

Genes: CTDLC_0725, CTDLC_0777, MetaCyc_GJU4_826_MONOMER, CTDLC_0237, CTDLC_0532, CTDLC_0104, CTDLC_0770

Subsystem: Biotin metabolism